bin32.mdl (vicru93/Community-scale-metabolic-modelling-in-AD): Nucleotide Salvage Pathway
Organism: an organism or community that the file does not name
4 reactions and 2 genes.
The model file names no subsystems; reactions are grouped by the subsystem or pathway that their identifiers have in BiGG, VMH, KEGG or MetaCyc, so a group may be only a fragment of its pathway.

1. Nucleoside triphosphate pyrophosphorylase (dttp), EC 3.6.1.-
   H2O + TTP → PPi + 2 H+ + dTMP  (cytosol)
   Genes: bin32_SPAdes_re-assembly_contigs.fa_assembly.RAST.CDS.216_mRNA and bin32_SPAdes_re-assembly_contigs.fa_assembly.RAST.CDS.216

2. ATP aminohydrolase, EC 3.5.4.18
   H2O + ATP + H+ → NH3 + ITP  (cytosol)

3. ribonucleoside-diphosphate reductase (ADP) (glutaredoxin)
   glutaredoxin (reduced) + ADP → glutaredoxin (oxidized) + H2O + dADP  (cytosol)

4. ribonucleoside-diphosphate reductase (GDP) (glutaredoxin)
   H2O + dGDP + glutaredoxin (oxidized) → GDP + glutaredoxin (reduced)  (cytosol)